# Biosynthesis of nucleotide sugars - Sinorhizobium fredii HH103
KEGG pathway sfh01250
Organism: Sinorhizobium fredii HH103 (Prokaryotes > Bacteria > Alphaproteobacteria > Sinorhizobium)
The steps and any description are KEGG's general ones. This genome's genes are matched to them by orthology.
Class: Pathway map

[UDP-MurNAc biosynthesis, Fru-6P => UDP-MurNAc (module M00995, complete in this genome)]
1. D-Fructose 6-phosphate => D-Glucosamine 6-phosphate. L-Glutamine + D-Fructose 6-phosphate <=> L-Glutamate + D-Glucosamine 6-phosphate (R00768, EC 2.6.1.16). Catalysed by glutamine---fructose-6-phosphate transaminase (isomerizing): glmS (SFHH103_01359), SFHH103_03708.
2. D-Glucosamine 6-phosphate => alpha-D-Glucosamine 1-phosphate. alpha-D-Glucosamine 1-phosphate <=> D-Glucosamine 6-phosphate (R02060, EC 5.4.2.10). Catalysed by phosphoglucosamine mutase: glmM (SFHH103_02787).
3. alpha-D-Glucosamine 1-phosphate => N-Acetyl-alpha-D-glucosamine 1-phosphate. Acetyl-CoA + alpha-D-Glucosamine 1-phosphate <=> CoA + N-Acetyl-alpha-D-glucosamine 1-phosphate (R05332, EC 2.3.1.157). Catalysed by bifunctional UDP-N-acetylglucosamine pyrophosphorylase / glucosamine-1-phosphate N-acetyltransferase: glmU (SFHH103_01358).
4. N-Acetyl-alpha-D-glucosamine 1-phosphate => UDP-N-acetyl-alpha-D-glucosamine. UTP + N-Acetyl-alpha-D-glucosamine 1-phosphate <=> Diphosphate + UDP-N-acetyl-alpha-D-glucosamine (R00416, EC 2.7.7.23). Catalysed by bifunctional UDP-N-acetylglucosamine pyrophosphorylase / glucosamine-1-phosphate N-acetyltransferase: glmU.
5. UDP-N-acetyl-alpha-D-glucosamine => UDP-N-acetyl-3-(1-carboxyvinyl)-D-glucosamine. Phosphoenolpyruvate + UDP-N-acetyl-alpha-D-glucosamine <=> UDP-N-acetyl-3-(1-carboxyvinyl)-D-glucosamine + Orthophosphate (R00660, EC 2.5.1.7). Catalysed by UDP-N-acetylglucosamine 1-carboxyvinyltransferase: murA (SFHH103_00260).
6. UDP-N-acetyl-3-(1-carboxyvinyl)-D-glucosamine => UDP-N-acetylmuramate. UDP-N-acetylmuramate + NAD+ <=> UDP-N-acetyl-3-(1-carboxyvinyl)-D-glucosamine + NADH + H+ (R03191, EC 1.3.1.98). Catalysed by UDP-N-acetylmuramate dehydrogenase: murB (SFHH103_02004). Alternatively: UDP-N-acetylmuramate + NADP+ <=> UDP-N-acetyl-3-(1-carboxyvinyl)-D-glucosamine + NADPH + H+ (R03192, EC 1.3.1.98). Catalysed by UDP-N-acetylmuramate dehydrogenase: murB.

[UDP-Glc biosynthesis, Glc => UDP-Glc (module M00549, complete in this genome)]
1. alpha-D-Glucose => alpha-D-Glucose 6-phosphate. ATP + alpha-D-Glucose <=> ADP + alpha-D-Glucose 6-phosphate (R01786, EC 2.7.1.2). Catalysed by glucokinase: glk (SFHH103_03658).
2. alpha-D-Glucose 6-phosphate => D-Glucose 1-phosphate. D-Glucose 1-phosphate <=> alpha-D-Glucose 6-phosphate (R00959, EC 5.4.2.2). Catalysed by phosphoglucomutase: SFHH103_02905; phosphomannomutase / phosphoglucomutase: manB (SFHH103_05652).
3. D-Glucose 1-phosphate => UDP-glucose. UTP + D-Glucose 1-phosphate <=> Diphosphate + UDP-glucose (R00289, EC 2.7.7.9). Catalysed by UTP--glucose-1-phosphate uridylyltransferase: exoN (SFHH103_02875), exoN (SFHH103_05373).

[UDP-Xyl/L-Ara biosynthesis, UDP-Glc => UDP-Xyl => UDP-L-Ala (module M00997, complete in this genome)]
1. UDP-glucose => UDP-glucuronate. UDP-glucose + H2O + 2 NAD+ <=> UDP-glucuronate + 2 NADH + 2 H+ (R00286, EC 1.1.1.22). Catalysed by UDPglucose 6-dehydrogenase: rkpK (SFHH103_00768).
2. UDP-glucuronate => UDP-D-xylose. UDP-glucuronate <=> UDP-D-xylose + CO2 (R01384, EC 4.1.1.35). Catalysed by UDP-glucuronate decarboxylase: SFHH103_05431.
3. UDP-D-xylose <=> UDP-L-arabinose. UDP-L-arabinose <=> UDP-D-xylose (R01473, EC 5.1.3.5). Catalysed by UDP-arabinose 4-epimerase: SFHH103_05430.

[UDP-Galf biosynthesis, UDP-Glc => UDP-Galf (module M01004, complete in this genome)]
1. UDP-glucose <=> UDP-alpha-D-galactose (R00291, EC 5.1.3.2). Catalysed by UDP-glucose 4-epimerase: galE (SFHH103_00209), SFHH103_03950, exoB (SFHH103_05389), SFHH103_05543.
2. UDP-alpha-D-galactose <=> UDP-alpha-D-galactofuranose (R00505, EC 5.4.99.9). Catalysed by UDP-galactopyranose mutase: glf (SFHH103_00275).

[CMP-KDO biosynthesis, ribulose-5P => CMP-KDO (module M00063, partly present)]
1. D-Ribulose 5-phosphate => D-Arabinose 5-phosphate. D-Arabinose 5-phosphate <=> D-Ribulose 5-phosphate (R01530, EC 5.3.1.13). Catalysed by arabinose-5-phosphate isomerase: kpsF (SFHH103_00222).
2. D-Arabinose 5-phosphate => 3-Deoxy-D-manno-octulosonate 8-phosphate. 3-Deoxy-D-manno-octulosonate 8-phosphate + Orthophosphate <=> Phosphoenolpyruvate + D-Arabinose 5-phosphate + H2O (R03254, EC 2.5.1.55). Catalysed by 2-dehydro-3-deoxyphosphooctonate aldolase (KDO 8-P synthase): kdsA (SFHH103_01165).
3. 3-Deoxy-D-manno-octulosonate 8-phosphate => 3-Deoxy-D-manno-octulosonate. Reaction R03350. No gene is listed for this step.
4. 3-Deoxy-D-manno-octulosonate => CMP-3-deoxy-D-manno-octulosonate. CTP + 3-Deoxy-D-manno-octulosonate <=> Diphosphate + CMP-3-deoxy-D-manno-octulosonate (R03351, EC 2.7.7.38). Catalysed by 3-deoxy-manno-octulosonate cytidylyltransferase (CMP-KDO synthetase): kdsB (SFHH103_03786).

[CMP-Pse5Ac7Ac biosynthesis, UDP-GlcNAc => CMP-Pse5Ac7Ac (module M01007, partly present)]
1. UDP-N-acetyl-alpha-D-glucosamine => UDP-2-acetamido-2,6-dideoxy-beta-L-arabino-hexos-4-ulose. UDP-N-acetyl-alpha-D-glucosamine <=> UDP-2-acetamido-2,6-dideoxy-beta-L-arabino-hexos-4-ulose + H2O (R09697, EC 4.2.1.115). Catalysed by UDP-N-acetylglucosamine 4,6-dehydratase: rkpL (SFHH103_06319).
2. UDP-2-acetamido-2,6-dideoxy-beta-L-arabino-hexos-4-ulose => UDP-4-amino-4,6-dideoxy-N-acetyl-beta-L-altrosamine. Reaction R09825. No gene is listed for this step.
3. UDP-4-amino-4,6-dideoxy-N-acetyl-beta-L-altrosamine => UDP-2,4-bis(acetamido)-2,4,6-trideoxy-beta-L-altropyranose. Reaction R09842. No gene is listed for this step.
4. UDP-2,4-bis(acetamido)-2,4,6-trideoxy-beta-L-altropyranose => 2,4-Bis(acetamido)-2,4,6-trideoxy-beta-L-altropyranose. UDP-2,4-bis(acetamido)-2,4,6-trideoxy-beta-L-altropyranose + H2O <=> 2,4-Bis(acetamido)-2,4,6-trideoxy-beta-L-altropyranose + UDP (R09834, EC 3.6.1.57). Catalysed by UDP-2,4-diacetamido-2,4,6-trideoxy-beta-L-altropyranose hydrolase: rkpO (SFHH103_06316).
5. 2,4-Bis(acetamido)-2,4,6-trideoxy-beta-L-altropyranose => Pseudaminic acid. Reaction R09841. No gene is listed for this step.
6. Pseudaminic acid => CMP-pseudaminic acid. Pseudaminic acid + CTP <=> CMP-pseudaminic acid + Diphosphate (R09843, EC 2.7.7.81). Catalysed by pseudaminic acid cytidylyltransferase: rkpN (SFHH103_06317).

[UDP-MurNAc biosynthesis, anhMurNAc => UDP-MurNAc (module M00996, partly present)]
1. 1,6-Anhydro-N-acetyl-beta-muramate => N-Acetylmuramic acid 6-phosphate. Reaction R12755. No gene is listed for this step.
2. N-Acetylmuramic acid 6-phosphate => N-Acetylmuramate. Reaction R11785. No gene is listed for this step.
3. N-Acetylmuramate => N-Acetylmuramic acid alpha-1-phosphate. N-Acetylmuramate + ATP <=> N-Acetylmuramic acid alpha-1-phosphate + ADP (R11024, EC 2.7.1.221). Catalysed by N-acetylmuramate 1-kinase: SFHH103_03535.
4. N-Acetylmuramic acid alpha-1-phosphate => UDP-N-acetylmuramate. N-Acetylmuramic acid alpha-1-phosphate + UTP <=> UDP-N-acetylmuramate + Diphosphate (R11025, EC 2.7.7.99). Catalysed by N-acetyl-alpha-D-muramate 1-phosphate uridylyltransferase: SFHH103_03534.

[GDP-Man biosynthesis, Fru-6P => GDP-Man (module M01000, partly present)]
1. D-Fructose 6-phosphate <=> D-Mannose 6-phosphate. D-Mannose 6-phosphate <=> D-Fructose 6-phosphate (R00772, EC 5.3.1.8). Catalysed by mannose-6-phosphate isomerase: manA (SFHH103_03079).
2. D-Mannose 6-phosphate <=> D-Mannose 1-phosphate (R01818, EC 5.4.2.8). Catalysed by phosphomannomutase / phosphoglucomutase: manB.
3. D-Mannose 1-phosphate => GDP-mannose. Reaction R00885. No gene is listed for this step.

[Further reactions]
- D-Glucose 1-phosphate => CDP-glucose. CTP + D-Glucose 1-phosphate <=> Diphosphate + CDP-glucose (R00956, EC 2.7.7.33). Catalysed by glucose-1-phosphate cytidylyltransferase: rfbF (SFHH103_02299), rfbF (SFHH103_05709).
- UDP-N-acetyl-alpha-D-glucosamine => UDP-N-acetyl-2-amino-2-deoxy-D-glucuronate. UDP-N-acetyl-alpha-D-glucosamine + 2 NAD+ + H2O <=> UDP-N-acetyl-2-amino-2-deoxy-D-glucuronate + 2 NADH + 2 H+ (R00421, EC 1.1.1.136). Catalysed by UDP-N-acetyl-D-glucosamine dehydrogenase: SFHH103_05839.
- dTDP-4-oxo-6-deoxy-D-glucose <=> dTDP-4-dehydro-beta-L-rhamnose (R06514, EC 5.1.3.13). Catalysed by dTDP-4-dehydrorhamnose 3,5-epimerase: rfbC (SFHH103_02303), rfbC (SFHH103_05711).
- UDP-glucuronate <=> UDP-D-galacturonate (R01385, EC 5.1.3.6). Catalysed by UDP-glucuronate 4-epimerase: lpsL (SFHH103_00769).
- D-Glucose 1-phosphate => ADP-glucose. ATP + D-Glucose 1-phosphate <=> Diphosphate + ADP-glucose (R00948, EC 2.7.7.27). Catalysed by glucose-1-phosphate adenylyltransferase: glgC (SFHH103_02903).
- alpha-D-Glucose 6-phosphate <=> D-Fructose 6-phosphate (R13199, EC 5.3.1.9). Catalysed by glucose-6-phosphate isomerase: pgi (SFHH103_00112).
- UDP-glucose => UDP-6-sulfoquinovose. UDP-glucose + Sulfite <=> UDP-6-sulfoquinovose + H2O (R05775, EC 3.13.1.1). Catalysed by UDP-sulfoquinovose synthase: sqdB (SFHH103_02799).
- UDP-L-arabinose <=> UDP-L-arabinofuranose (R09009, EC 5.4.99.9). Catalysed by UDP-galactopyranose mutase: glf.
- N-Acetyl-D-glucosamine => N-Acetyl-alpha-D-glucosamine 1-phosphate. N-Acetyl-D-glucosamine + ATP <=> N-Acetyl-alpha-D-glucosamine 1-phosphate + ADP (R08968, EC 2.7.1.162, 2.7.1.-). Catalysed by N-acetylmuramate 1-kinase: SFHH103_03535.
- D-Fructose => D-Fructose 6-phosphate. ATP + D-Fructose <=> ADP + D-Fructose 6-phosphate (R00760, EC 2.7.1.4). Catalysed by fructokinase: frk (SFHH103_00111), SFHH103_03077.

[Modules complete in this genome]
- UDP-Glc biosynthesis, Glc => UDP-Glc (M00549)
- UDP-GlcNAc biosynthesis, prokaryotes, Fru-6P => UDP-GlcNAc (M00909)
- UDP-MurNAc biosynthesis, Fru-6P => UDP-MurNAc (M00995)
- UDP-Xyl/L-Ara biosynthesis, UDP-Glc => UDP-Xyl => UDP-L-Ala (M00997)
- UDP-GlcA/GalA biosynthesis, UDP-Glc => UDP-GlcA => UDP-GalA (M00999)
- UDP-Galf biosynthesis, UDP-Glc => UDP-Galf (M01004)
